One subsystem of Gut microbiome atlas model msp_1457, a genome-scale metabolic model of Fenollaria massiliensis (metagenomic species pangenome msp_1457): 25 reactions.
The model file names no subsystems; reactions are grouped by the subsystem or pathway that their identifiers have in BiGG, VMH, KEGG or MetaCyc, so a group may be only a fragment of its pathway.

1. Cytidine-5'-monophosphate phosphohydrolase, EC 3.1.3.5, 3.1.3.5
   H2O + CMP -> Phosphate + H+ + Cytidine  (cytosol)

2. ATP:CMP phosphotransferase, EC 2.7.4.14
   ATP + CMP <-> ADP + CDP  (cytosol)

3. UTP:ammonia ligase(ADP-forming), EC 6.3.4.2
   ATP + NH3 + UTP <-> ADP + Phosphate + CTP + 2 H+  (cytosol)

4. Carbon-dioxide:L-glutamine amido-ligase (ADP-forming,, EC 6.3.5.5
   H2O + 2 ATP + L-Glutamine + H2CO3 -> 2 ADP + Phosphate + L-Glutamate + H+ + Carbamoylphosphate  (cytosol)

5. Carbamoyl-phosphate:L-aspartate carbamoyltransferase, EC 2.1.3.2
   L-Aspartate + Carbamoylphosphate -> Phosphate + 2 H+ + N-Carbamoyl-L-aspartate  (cytosol)

6. (S)-Dihydroorotate amidohydrolase, EC 3.5.2.3
   H2O + S-Dihydroorotate <-> H+ + N-Carbamoyl-L-aspartate  (cytosol)

7. (S)-Dihydroorotate:(acceptor) oxidoreductase, EC 1.3.1.14, 1.3.99.11, 1.3.3.2
   NADH + H+ + Orotate -> NAD + S-Dihydroorotate  (cytosol)

8. Orotidine-5'-phosphate:pyrophosphate phosphoribosyltransferase, EC 2.4.2.10
   PRPP + Orotate -> PPi + Orotidylic acid  (cytosol)

9. Orotidine-5'-phosphate carboxy-lyase, EC 4.1.1.23
   H+ + Orotidylic acid <-> CO2 + UMP  (cytosol)

10. ATP:nucleoside-phosphate phosphotransferase, EC 2.7.4.4, 2.7.4.14, 2.7.4.22, 2.7.4.-
   ATP + UMP <-> ADP + UDP  (cytosol)

11. Uridine 5'-monophosphate phosphohydrolase, EC 3.1.3.5, 3.1.3.5
   H2O + UMP -> Phosphate + H+ + Uridine  (cytosol)

12. Uridine:orthophosphate ribosyltransferase, EC 2.4.2.2, 2.4.2.3
   Phosphate + H+ + Uridine <-> Uracil + Ribose 1-phosphate  (cytosol)

13. UMP:pyrophosphate phosphoribosyltransferase, EC 2.4.2.9
   Uracil + PRPP -> PPi + UMP  (cytosol)

14. deoxyuridine:orthophosphate 2-deoxy-D-ribosyltransferase, EC 2.4.2.1, 2.4.2.4, 2.4.2.23, 2.4.2.2
   Phosphate + H+ + Deoxyuridine <-> Uracil + deoxyribose-1-phosphate  (cytosol)

15. ATP:dTMP phosphotransferase, EC 2.7.4.12, 2.7.4.9
   ATP + dTMP <-> ADP + dTDP  (cytosol)

16. 2',3'-Cyclic UMP 3'-nucleotidohydrolase, EC 3.1.4.16
   H2O + 2',3'-Cyclic UMP -> 3'-UMP  (cytosol)

17. Uridine 3'-monophosphate phosphohydrolase, EC 3.1.3.6
   H2O + 3'-UMP -> Phosphate + H+ + Uridine  (cytosol)

18. 2',3'-Cyclic CMP 3'-nucleotidohydrolase, EC 3.1.4.16
   H2O + 2',3'-Cyclic CMP -> 3'-CMP  (cytosol)

19. Cytidine 3'-phosphate phosphohydrolase, EC 3.1.3.6
   H2O + 3'-CMP -> Phosphate + H+ + Cytidine  (cytosol)

20. Ribonucleotide reductase: UTP, EC 1.17.4.2
   UTP + trdrd -> H2O + dUTP + trdox  (cytosol)

21. dUTP nucleotidohydrolase, EC 3.6.1.19, 3.6.1.23
   H2O + dUTP -> PPi + dUMP  (cytosol)

22. ATP:dTMP phosphotransferase, EC 2.7.4.4, 2.7.4.9
   ATP + dUMP <-> ADP + dUDP  (cytosol)

23. 5'-nucleotidase (dUMP), EC 3.1.3.5, 3.1.3.5
   H2O + dUMP -> Phosphate + H+ + Deoxyuridine  (cytosol)

24. TRDR, EC 1.6.4.5, 1.8.1.9
   NADP + trdrd -> NADPH + H+ + trdox  (cytosol)

25. 2'-Deoxyuridine 5'-diphosphate:oxidized-thioredoxin, EC 1.17.4.1
   UDP + trdrd -> H2O + dUDP + trdox  (cytosol)

Subsystem: Pyrimidine metabolism